One subsystem of Path2Models BMID000000140909, a genome-scale metabolic model of Pseudomonas aeruginosa (strain ATCC 15692 / PAO1 / 1C / PRS 101 / LMG 12228): 14 reactions and 22 genes.
The model assigns no subsystems; reactions are grouped by the KEGG pathway of their KEGG reaction, so a group may be only a fragment of its pathway. Arrows are two-way because the pipeline did not curate directions.

- H(+) + UDP-N-acetylmuramoyl-L-alanyl-D-glutamyl-6-carboxy-L-lysyl-D-alanyl-D-alanine + ADP + phosphate <=> UDP-N-acetylmuramoyl-L-alanyl-D-gamma-glutamyl-meso-2,6-diaminoheptanedioate(4-) + ATP + D-alanyl-D-alanine in the intracellular. UDP-N-acetylmuramoyl-L-alanyl-D-glutamyl-meso-2,6-diaminoheptanedioate:D-alanyl-D-alanine ligase(ADP-forming) (EC 6.3.2.10, 6.3.2.15), encoded by murF [PA4416] or MetaCyc_GCXG_4670_MONOMER.
- H(+) + D-alanyl-D-alanine + ADP + phosphate <=> 2 D-alanine zwitterion + ATP in the intracellular. D-alanine:D-alanine ligase (ADP-forming) (EC 6.3.2.4), encoded by ddlA [PA4201] or ddlB [PA4410] or MetaCyc_GCXG_4443_MONOMER or MetaCyc_GCXG_4664_MONOMER.
- H(+) + ADP + UDP-N-acetyl-alpha-D-muramoyl-L-alanyl-gamma-D-glutamyl-L-lysyl-D-alanyl-D-alanine + phosphate <=> ATP + D-alanyl-D-alanine + UDP-N-acetylmuramoyl-L-alanyl-D-gamma-glutamyl-L-lysine(3-) in the intracellular. UDP-N-acetylmuramoyl-L-alanyl-D-glutamyl-L-lysine:alanyl-D-alanine ligase (ADP-forming) (EC 6.3.2.10), encoded by murF [PA4416].
- H(+) + UDP-N-acetylmuramoyl-L-alanyl-D-gamma-glutamyl-meso-2,6-diaminoheptanedioate(4-) + ADP + phosphate <=> ATP + meso-2,6-diaminopimelic acid dizwitterion + UDP-N-acetylmuramoyl-L-alanyl-D-glutamate(4-) in the intracellular. UDP-N-acetylmuramoyl-L-alanyl-D-glutamate:(L)-meso-2,6-diaminoheptanedioate gamma-ligase (ADP-forming) (EC 6.3.2.13), encoded by murE [PA4417] or MetaCyc_GCXG_4671_MONOMER.
- H(+) + ADP + phosphate + UDP-N-acetylmuramoyl-L-alanyl-D-glutamate(4-) <=> UDP-N-acetylmuramoyl-L-alaninate(3-) + ATP + D-glutamate in the intracellular. UDP-N-acetylmuramoyl-L-alanine:D-glutamate ligase(ADP-forming) (EC 6.3.2.9), encoded by murD [PA4414] or MetaCyc_GCXG_4668_MONOMER.
- H(+) + UDP-N-acetylmuramoyl-L-alaninate(3-) + ADP + phosphate <=> ATP + L-alanine zwitterion + UDP-N-acetyl-alpha-D-muramate in the intracellular. UDP-N-acetylmuramate:L-alanine ligase (ADP-forming) (EC 6.3.2.8), encoded by murC [PA4411] or MetaCyc_GCXG_4665_MONOMER.
- H(+) + NADH(2-) + UDP-N-acetyl-3-O-(1-carboxylatovinyl)-alpha-D-glucosamine <=> UDP-N-acetyl-alpha-D-muramate + NAD(+) in the intracellular. UDP-N-acetylmuramate:NADP+ oxidoreductase (EC 1.1.1.158), encoded by murB [PA2977].
- H(+) + UDP-N-acetyl-3-O-(1-carboxylatovinyl)-alpha-D-glucosamine + NADPH <=> NADP(+) + UDP-N-acetyl-alpha-D-muramate in the intracellular. UDP-N-acetylmuramate:NADP+ oxidoreductase (EC 1.1.1.158), encoded by murB [PA2977] or MetaCyc_GCXG_3202_MONOMER.
- H2O + Undecaprenyl diphosphate <=> H(+) + ditrans,octacis-undecaprenyl phosphate + phosphate in the intracellular. undecaprenyl-diphosphate phosphohydrolase (EC 3.6.1.27), encoded by bacA [PA1959] or MetaCyc_GCXG_2172_MONOMER.
- undecaprenyldiphosphonato-N-acetylmuramoyl-L-alanyl-D-gamma-glutamyl-L-lysyl-D-alanyl-D-alanine + UMP(2-) <=> UDP-N-acetyl-alpha-D-muramoyl-L-alanyl-gamma-D-glutamyl-L-lysyl-D-alanyl-D-alanine + ditrans,octacis-undecaprenyl phosphate in the intracellular. UDPMurAc(oyl-L-Ala-D-gamma-Glu-L-Lys-D-Ala-D-Ala):undecaprenyl-phosphate phospho-N-acetylmuramoyl-pentapeptide-transferase (EC 2.7.8.13), encoded by mraY [PA4415].
- UDP-N-acetylmuramoyl-L-alanyl-D-glutamyl-6-carboxy-L-lysyl-D-alanyl-D-alanine + ditrans,octacis-undecaprenyl phosphate <=> N-acetylmuramoyl-L-alanyl-D-glutamyl-meso-2,6-diaminopimelyl-D-alanyl-D-alanine-diphosphoundecaprenol + UMP(2-) in the intracellular. UDP-N-acetylmuramoyl-L-alanyl-gamma-D-glutamyl-meso-2,6-diaminopimeloyl-D-alanyl-D-alanine:undecaprenyl-phosphate phospho-N-acetylmuramoyl-pentapeptide-transferase (EC 2.7.8.13), encoded by mraY [PA4415] or MetaCyc_GCXG_4669_MONOMER.
- H(+) + N-acetylmuramoyl-L-alanyl-D-glutamyl-meso-2,6-diaminopimelyl-D-alanyl-D-alanine-diphosphoundecaprenyl-N-acetylglucosamine + UDP <=> N-acetylmuramoyl-L-alanyl-D-glutamyl-meso-2,6-diaminopimelyl-D-alanyl-D-alanine-diphosphoundecaprenol + UDP-N-acetyl-alpha-D-glucosamine(2-) in the intracellular. UDP-N-acetyl-D-glucosamine:undecaprenyl-diphospho-N-acetylmuramoyl-L-alanyl-gamma-D-glutamyl-meso-2,6-diaminopimeloyl-D-alanyl-D-alanine 4-beta-N-acetylglucosaminlytransferase (EC 2.4.1.227), encoded by murG [PA4412] or MetaCyc_GCXG_4666_MONOMER.
- UDP-N-acetyl-alpha-D-glucosamine(2-) + phosphoenolpyruvate <=> UDP-N-acetyl-3-O-(1-carboxylatovinyl)-alpha-D-glucosamine + phosphate in the intracellular. Phosphoenolpyruvate:UDP-N-acetyl-D-glucosamine 1-carboxyvinyl-transferase (EC 2.5.1.7), encoded by murA [PA4450] or MetaCyc_GCXG_4705_MONOMER.
- H(+) + undecaprenyldiphosphonato-N-acetyl-(N-acetylglucosaminyl)muramoyl-L-alanyl-gamma-D-glutamyl-L-lysyl-D-alanyl-D-alanine + UDP <=> undecaprenyldiphosphonato-N-acetylmuramoyl-L-alanyl-D-gamma-glutamyl-L-lysyl-D-alanyl-D-alanine + UDP-N-acetyl-alpha-D-glucosamine(2-) in the intracellular. UDP-N-acetyl-D-glucosamine:N-acetyl-alpha-D-muramyl(oyl-L-Ala-gamma-D-Glu-L-Lys-D-Ala-D-Ala)-diphosphoundecaprenol 4-beta-N-acetylglucosaminlytransferase (EC 2.4.1.227), encoded by murG [PA4412] or MetaCyc_GCXG_4666_MONOMER.

Subsystem: Peptidoglycan biosynthesis